AGORA2 Staphylococcus aureus M0273: Phenylalanine metabolism
Organism: Staphylococcus aureus M0273
11 reactions and 11 genes.

1. 3-deoxy-D-arabino-heptulosonate 7-phosphate synthetase (DDPA), EC 4.1.2.15
   D-Erythrose 4-phosphate + H2O + Phosphoenolpyruvate -> 2-Dehydro-3-deoxy-D-arabino-heptonate 7-phosphate + phosphate  (cytosol)
   Genes: unknown genes and B958_RS16680

2. 3-dehydroquinate synthase (DHQS), EC 4.2.3.4
   2-Dehydro-3-deoxy-D-arabino-heptonate 7-phosphate -> 3-Dehydroquinate + phosphate  (cytosol)
   Genes: B958_RS15365

3. 3-dehydroquinate dehydratase, irreversible (DHQTi), EC 4.2.1.10
   3-Dehydroquinate -> 3-Dehydroshikimate + H2O  (cytosol)
   Genes: B958_RS11970

4. shikimate dehydrogenase (SHK3Dr), EC 1.1.1.25
   3-Dehydroshikimate + H+ + NADPH <-> NADP+ + Shikimate  (cytosol)
   Genes: B958_RS16000

5. shikimate kinase (SHKK), EC 2.7.1.71
   ATP + Shikimate -> ADP + H+ + Shikimate 5-phosphate  (cytosol)
   Genes: 1224925.3.2353_1.peg

6. 3-phosphoshikimate 1-carboxyvinyltransferase (PSCVT), EC 2.5.1.19
   Phosphoenolpyruvate + Shikimate 5-phosphate <-> 5-O-(1-Carboxyvinyl)-3-phosphoshikimate + phosphate  (cytosol)
   Genes: 1224925.3.2278_6.peg

7. chorismate synthase (CHORS), EC 4.2.3.5
   5-O-(1-Carboxyvinyl)-3-phosphoshikimate -> chorismate + phosphate  (cytosol)
   Genes: 1224925.3.2280.peg

8. chorismate mutase (CHORM), EC 5.4.99.5
   chorismate -> Prephenate  (cytosol)
   Genes: 1224925.3.2548_10.peg

9. L-arogenate:2-oxoglutarate aminotransferase (LARGNAT), EC 2.6.1.57
   L-Arogenate + Oxaloacetate <-> L-aspartate + Prephenate  (cytosol)
   Genes: 1224925.3.1511_17.peg or 1224925.3.78_21.peg

10. prephenate dehydratase (PPNDH), EC 4.2.1.51
   H+ + Prephenate -> CO2 + H2O + keto-phenylpyruvate  (cytosol)
   Genes: 1224925.3.57_13.peg

11. Phenylalanine Transaminase (PHETA1), EC 2.6.1.1, 2.6.1.42, 2.6.1.5, 2.6.1.57, 2.6.1.58, 2.6.1.9
   2-Oxoglutarate + L-phenylalanine <-> L-glutamate + keto-phenylpyruvate  (cytosol)
   Genes: 1224925.3.1511_17.peg or 1224925.3.78_21.peg